One subsystem of GFM_MEintmetabat3163_SEED_model (celawson87/reverseEcology), a genome-scale metabolic model of an organism or community that the file does not name: 9 reactions and 7 genes.
The model file names no subsystems; reactions are grouped by the subsystem or pathway that their identifiers have in BiGG, VMH, KEGG or MetaCyc, so a group may be only a fragment of its pathway.

- ATP + PAN <-> 4-phosphopantothenate + ADP in the cytosol_0. ATP:pantothenate 4'-phosphotransferase (EC 2.7.1.33), encoded by kb|g.236116.CDS.1481 or kb|g.236116.CDS.838.
- L-Cysteine + 4-phosphopantothenate + CTP -> PPi + (R)-4'-Phosphopantothenoyl-L-cysteine + CMP in the cytosol_0. phosphopantothenate-cysteine ligase (EC 6.3.2.5), encoded by kb|g.236116.CDS.942.
- H+ + (R)-4'-Phosphopantothenoyl-L-cysteine -> CO2 + Phosphopantetheine in the cytosol_0. N-[(R)-4'-Phosphopantothenoyl]-L-cysteine carboxy-lyase (EC 4.1.1.36), encoded by kb|g.236116.CDS.942 and kb|g.236116.CDS.942.
- ATP + Phosphopantetheine <-> Dephospho-CoA + PPi in the cytosol_0. ATP:pantetheine-4'-phosphate adenylyltransferase (EC 2.7.7.3), encoded by kb|g.236116.CDS.277.
- Dephospho-CoA + ATP -> CoA + ADP in the cytosol_0. ATP:dephospho-CoA 3'-phosphotransferase (EC 2.7.1.24), encoded by kb|g.236116.CDS.1814.
- ATP + L-Cysteine + 4-phosphopantothenate -> AMP + PPi + (R)-4'-Phosphopantothenoyl-L-cysteine in the cytosol_0. (R)-4'-Phosphopantothenate:L-cysteine ligase (EC 6.3.2.5), encoded by kb|g.236116.CDS.942.
- H+ + ALCTT + NADPH <-> NADP + 2,3-Dihydroxy-isovalerate in the cytosol_0. 2,3-Dihydroxy-3-methylbutanoate:NADP+ oxidoreductase (isomerizing) (EC 1.1.1.86), encoded by kb|g.236116.CDS.1174.
- 3-Methyl-2-oxobutanoate + H2O + 5-10-Methylenetetrahydrofolate <-> 2-Dehydropantoate + Tetrahydrofolate in the cytosol_0. 5,10-Methylenetetrahydrofolate:3-methyl-2-oxobutanoate (EC 2.1.2.11), encoded by kb|g.236116.CDS.1599.
- NADP + Pantoate <-> H+ + 2-Dehydropantoate + NADPH in the cytosol_0. (R)-Pantoate:NADP+ 2-oxidoreductase (EC 1.1.1.169), encoded by kb|g.236116.CDS.1174.

Genes: kb|g.236116.CDS.1814, kb|g.236116.CDS.942, kb|g.236116.CDS.1481, kb|g.236116.CDS.838, kb|g.236116.CDS.1174, kb|g.236116.CDS.1599, kb|g.236116.CDS.277

Subsystem: Pantothenate and CoA biosynthesis